One subsystem of output_orthofinder_from_LF82 (PaulineGHG/aucomana), a genome-scale metabolic model of an organism or community that the file does not name: 6 reactions and 7 genes.

1. D-alanine--D-alanine ligase B
   2 D-alanine + ATP -> H+ + D-alanyl-D-alanine + phosphate + ADP  (cytosol)
   Genes: (EC042_0413) or (EC042_0093)

2. UDP-N-acetylmuramoyl-tripeptide--D-alanyl-D- alanine ligase
   UDP-N-acetyl-α-D-muramoyl-L-alanyl-γ-D-glutamyl-L-lysine + D-alanyl-D-alanine + ATP -> H+ + UDP-N-acetyl-α-D-muramoyl-L-alanyl-γ-D-glutamyl-L-lysyl-D-alanyl-D-alanine + phosphate + ADP  (cytosol)
   Genes: EC042_0087

3. glutamate racemase
   L-glutamate <-> D-glutamate  (cytosol)
   Genes: EC042_4342

4. UDP-N-acetylmuramoylalanine--D-glutamate ligase
   UDP-N-acetyl-α-D-muramoyl-L-alanine + ATP + D-glutamate -> UDP-N-acetyl-α-D-muramoyl-L-alanyl-D-glutamate + phosphate + ADP + H+  (cytosol)
   Genes: EC042_0089

5. UDP-N-acetylmuramate--L-alanine ligase
   L-alanine + ATP + UDP-N-acetyl-α-D-muramate -> H+ + UDP-N-acetyl-α-D-muramoyl-L-alanine + phosphate + ADP  (cytosol)
   Genes: EC042_0092

6. UDP-N-acetylglucosamine 1-carboxyvinyltransferase
   UDP-N-acetyl-α-D-glucosamine + phosphoenolpyruvate -> UDP-N-acetyl-α-D-glucosamine-enolpyruvate + phosphate  (cytosol)
   Genes: EC042_3479

Genes: EC042_0087, EC042_0413, EC042_0093, EC042_4342, EC042_0092, EC042_0089, EC042_3479

Subsystem: UDP-N-acetylmuramoyl-pentapeptide biosynthesis II (lysine-containing)